Pathway: Metabolic pathways - Azospirillum sp. B510 (part 1 of 9)
KEGG pathway azl01100
Organism: Azospirillum sp. B510 (Prokaryotes > Bacteria > Alphaproteobacteria > Azospirillum)
The steps and any description are KEGG's general ones. This genome's genes are matched to them by orthology.
Only part of this genome's gene assignments is listed here.
Class: Pathway map

## Fatty acid biosynthesis, elongation (module M00083, complete in this genome)
(1) Acetyl-[acyl-carrier protein] + Malonyl-[acyl-carrier protein] <=> Acetoacetyl-[acp]. Acetyl-[acyl-carrier protein] + Malonyl-[acyl-carrier protein] <=> Acetoacetyl-[acp] + CO2 + Acyl-carrier protein (R04355, EC 2.3.1.179). Catalysed by 3-oxoacyl-[acyl-carrier-protein] synthase II: fabF (AZL_016720).
(2) Acetoacetyl-[acp] <=> (3R)-3-Hydroxybutanoyl-[acyl-carrier protein]. (3R)-3-Hydroxybutanoyl-[acyl-carrier protein] + NADP+ <=> Acetoacetyl-[acp] + NADPH + H+ (R04533, EC 1.1.1.100). Catalysed by 3-oxoacyl-[acyl-carrier protein] reductase: fabG (AZL_013150), fabG (AZL_016740), fabG (AZL_a06540), fabG (AZL_a08840), fabG (AZL_b02080), fabG (AZL_d02380), AZL_d04540.
(3) (3R)-3-Hydroxybutanoyl-[acyl-carrier protein] <=> But-2-enoyl-[acyl-carrier protein]. (3R)-3-Hydroxybutanoyl-[acyl-carrier protein] <=> But-2-enoyl-[acyl-carrier protein] + H2O (R04428, EC 4.2.1.59). Catalysed by 3-hydroxyacyl-[acyl-carrier-protein] dehydratase: fabZ (AZL_016160).
(4) But-2-enoyl-[acyl-carrier protein] <=> Butyryl-[acp]. Butyryl-[acp] + NAD+ <=> But-2-enoyl-[acyl-carrier protein] + NADH + H+ (R04429, EC 1.3.1.9). Catalysed by enoyl-[acyl-carrier protein] reductase I: fabI (AZL_009910), fabI (AZL_021790); enoyl-[acyl-carrier protein] reductase II: fabK (AZL_001150), fabK (AZL_b01600). Alternatively: Butyryl-[acp] + NADP+ <=> But-2-enoyl-[acyl-carrier protein] + NADPH + H+ (R04430, EC 1.3.1.10). Catalysed by enoyl-[acyl-carrier protein] reductase I: fabI.
(5) Butyryl-[acp] + Malonyl-[acyl-carrier protein] <=> 3-Oxohexanoyl-[acp]. Butyryl-[acp] + Malonyl-[acyl-carrier protein] <=> 3-Oxohexanoyl-[acp] + CO2 + Acyl-carrier protein (R04952, EC 2.3.1.179). Catalysed by 3-oxoacyl-[acyl-carrier-protein] synthase II: fabF.
(6) 3-Oxohexanoyl-[acp] <=> (3R)-3-Hydroxyhexanoyl-[acyl-carrier protein]. (3R)-3-Hydroxyhexanoyl-[acyl-carrier protein] + NADP+ <=> 3-Oxohexanoyl-[acp] + NADPH + H+ (R04953, EC 1.1.1.100). Catalysed by 3-oxoacyl-[acyl-carrier protein] reductase: fabG, AZL_d04540.
(7) (3R)-3-Hydroxyhexanoyl-[acyl-carrier protein] <=> trans-Hex-2-enoyl-[acp]. (3R)-3-Hydroxyhexanoyl-[acyl-carrier protein] <=> trans-Hex-2-enoyl-[acp] + H2O (R04954, EC 4.2.1.59). Catalysed by 3-hydroxyacyl-[acyl-carrier-protein] dehydratase: fabZ.
(8) trans-Hex-2-enoyl-[acp] <=> Hexanoyl-[acp]. Hexanoyl-[acp] + NAD+ <=> trans-Hex-2-enoyl-[acp] + NADH + H+ (R04955, EC 1.3.1.9). Catalysed by enoyl-[acyl-carrier protein] reductase I: fabI; enoyl-[acyl-carrier protein] reductase II: fabK. Alternatively: Hexanoyl-[acp] + NADP+ <=> trans-Hex-2-enoyl-[acp] + NADPH + H+ (R04956, EC 1.3.1.10). Catalysed by enoyl-[acyl-carrier protein] reductase I: fabI.
(9) Hexanoyl-[acp] + Malonyl-[acyl-carrier protein] <=> 3-Oxooctanoyl-[acp]. Hexanoyl-[acp] + Malonyl-[acyl-carrier protein] <=> 3-Oxooctanoyl-[acp] + CO2 + Acyl-carrier protein (R04957, EC 2.3.1.179). Catalysed by 3-oxoacyl-[acyl-carrier-protein] synthase II: fabF.
(10) 3-Oxooctanoyl-[acp] <=> (3R)-3-Hydroxyoctanoyl-[acyl-carrier protein]. (3R)-3-Hydroxyoctanoyl-[acyl-carrier protein] + NADP+ <=> 3-Oxooctanoyl-[acp] + NADPH + H+ (R04536, EC 1.1.1.100). Catalysed by 3-oxoacyl-[acyl-carrier protein] reductase: fabG, AZL_d04540.
(11) (3R)-3-Hydroxyoctanoyl-[acyl-carrier protein] <=> trans-Oct-2-enoyl-[acp]. (3R)-3-Hydroxyoctanoyl-[acyl-carrier protein] <=> trans-Oct-2-enoyl-[acp] + H2O (R04537, EC 4.2.1.59). Catalysed by 3-hydroxyacyl-[acyl-carrier-protein] dehydratase: fabZ.
(12) trans-Oct-2-enoyl-[acp] <=> Octanoyl-[acp]. Octanoyl-[acp] + NAD+ <=> trans-Oct-2-enoyl-[acp] + NADH + H+ (R04958, EC 1.3.1.9). Catalysed by enoyl-[acyl-carrier protein] reductase I: fabI; enoyl-[acyl-carrier protein] reductase II: fabK. Alternatively: Octanoyl-[acp] + NADP+ <=> trans-Oct-2-enoyl-[acp] + NADPH + H+ (R04959, EC 1.3.1.10). Catalysed by enoyl-[acyl-carrier protein] reductase I: fabI.
(13) Octanoyl-[acp] + Malonyl-[acyl-carrier protein] <=> 3-Oxodecanoyl-[acp]. Octanoyl-[acp] + Malonyl-[acyl-carrier protein] <=> 3-Oxodecanoyl-[acp] + CO2 + Acyl-carrier protein (R04960, EC 2.3.1.179). Catalysed by 3-oxoacyl-[acyl-carrier-protein] synthase II: fabF.
(14) 3-Oxodecanoyl-[acp] <=> (3R)-3-Hydroxydecanoyl-[acyl-carrier protein]. (3R)-3-Hydroxydecanoyl-[acyl-carrier protein] + NADP+ <=> 3-Oxodecanoyl-[acp] + NADPH (R04534, EC 1.1.1.100). Catalysed by 3-oxoacyl-[acyl-carrier protein] reductase: fabG, AZL_d04540.
(15) (3R)-3-Hydroxydecanoyl-[acyl-carrier protein] <=> trans-Dec-2-enoyl-[acp]. (3R)-3-Hydroxydecanoyl-[acyl-carrier protein] <=> trans-Dec-2-enoyl-[acp] + H2O (R04535, EC 4.2.1.59). Catalysed by 3-hydroxyacyl-[acyl-carrier-protein] dehydratase: fabZ.
(16) trans-Dec-2-enoyl-[acp] <=> Decanoyl-[acp]. Decanoyl-[acp] + NAD+ <=> trans-Dec-2-enoyl-[acp] + NADH + H+ (R04961, EC 1.3.1.9). Catalysed by enoyl-[acyl-carrier protein] reductase I: fabI; enoyl-[acyl-carrier protein] reductase II: fabK. Alternatively: Decanoyl-[acp] + NADP+ <=> trans-Dec-2-enoyl-[acp] + NADPH + H+ (R04962, EC 1.3.1.10). Catalysed by enoyl-[acyl-carrier protein] reductase I: fabI.
(17) Decanoyl-[acp] + Malonyl-[acyl-carrier protein] <=> 3-Oxododecanoyl-[acp]. Decanoyl-[acp] + Malonyl-[acyl-carrier protein] <=> 3-Oxododecanoyl-[acp] + CO2 + Acyl-carrier protein (R04963, EC 2.3.1.179). Catalysed by 3-oxoacyl-[acyl-carrier-protein] synthase II: fabF.
(18) 3-Oxododecanoyl-[acp] <=> (3R)-3-Hydroxydodecanoyl-[acyl-carrier protein]. (3R)-3-Hydroxydodecanoyl-[acyl-carrier protein] + NADP+ <=> 3-Oxododecanoyl-[acp] + NADPH + H+ (R04964, EC 1.1.1.100). Catalysed by 3-oxoacyl-[acyl-carrier protein] reductase: fabG, AZL_d04540.
(19) (3R)-3-Hydroxydodecanoyl-[acyl-carrier protein] <=> trans-Dodec-2-enoyl-[acp]. (3R)-3-Hydroxydodecanoyl-[acyl-carrier protein] <=> trans-Dodec-2-enoyl-[acp] + H2O (R04965, EC 4.2.1.59). Catalysed by 3-hydroxyacyl-[acyl-carrier-protein] dehydratase: fabZ.
(20) trans-Dodec-2-enoyl-[acp] <=> Dodecanoyl-[acyl-carrier protein]. Dodecanoyl-[acyl-carrier protein] + NAD+ <=> trans-Dodec-2-enoyl-[acp] + NADH + H+ (R04724, EC 1.3.1.9). Catalysed by enoyl-[acyl-carrier protein] reductase I: fabI; enoyl-[acyl-carrier protein] reductase II: fabK. Alternatively: Dodecanoyl-[acyl-carrier protein] + NADP+ <=> trans-Dodec-2-enoyl-[acp] + NADPH + H+ (R04725, EC 1.3.1.10). Catalysed by enoyl-[acyl-carrier protein] reductase I: fabI.
(21) Dodecanoyl-[acyl-carrier protein] + Malonyl-[acyl-carrier protein] <=> 3-Oxotetradecanoyl-[acp]. Dodecanoyl-[acyl-carrier protein] + Malonyl-[acyl-carrier protein] <=> 3-Oxotetradecanoyl-[acp] + CO2 + Acyl-carrier protein (R04726, EC 2.3.1.179). Catalysed by 3-oxoacyl-[acyl-carrier-protein] synthase II: fabF.
(22) 3-Oxotetradecanoyl-[acp] <=> (3R)-3-Hydroxytetradecanoyl-[acyl-carrier protein]. (3R)-3-Hydroxytetradecanoyl-[acyl-carrier protein] + NADP+ <=> 3-Oxotetradecanoyl-[acp] + NADPH + H+ (R04566, EC 1.1.1.100). Catalysed by 3-oxoacyl-[acyl-carrier protein] reductase: fabG, AZL_d04540.
(23) (3R)-3-Hydroxytetradecanoyl-[acyl-carrier protein] <=> trans-Tetradec-2-enoyl-[acp]. (3R)-3-Hydroxytetradecanoyl-[acyl-carrier protein] <=> trans-Tetradec-2-enoyl-[acp] + H2O (R04568, EC 4.2.1.59). Catalysed by 3-hydroxyacyl-[acyl-carrier-protein] dehydratase: fabZ.
(24) trans-Tetradec-2-enoyl-[acp] <=> Tetradecanoyl-[acp]. Tetradecanoyl-[acp] + NAD+ <=> trans-Tetradec-2-enoyl-[acp] + NADH + H+ (R04966, EC 1.3.1.9). Catalysed by enoyl-[acyl-carrier protein] reductase I: fabI; enoyl-[acyl-carrier protein] reductase II: fabK. Alternatively: Tetradecanoyl-[acp] + NADP+ <=> trans-Tetradec-2-enoyl-[acp] + NADPH + H+ (R04967, EC 1.3.1.10). Catalysed by enoyl-[acyl-carrier protein] reductase I: fabI.
(25) Tetradecanoyl-[acp] + Malonyl-[acyl-carrier protein] <=> 3-Oxohexadecanoyl-[acp]. Tetradecanoyl-[acp] + Malonyl-[acyl-carrier protein] <=> 3-Oxohexadecanoyl-[acp] + CO2 + Acyl-carrier protein (R04968, EC 2.3.1.179). Catalysed by 3-oxoacyl-[acyl-carrier-protein] synthase II: fabF.
(26) 3-Oxohexadecanoyl-[acp] <=> (3R)-3-Hydroxypalmitoyl-[acyl-carrier protein]. (3R)-3-Hydroxypalmitoyl-[acyl-carrier protein] + NADP+ <=> 3-Oxohexadecanoyl-[acp] + NADPH + H+ (R04543, EC 1.1.1.100). Catalysed by 3-oxoacyl-[acyl-carrier protein] reductase: fabG, AZL_d04540.
(27) (3R)-3-Hydroxypalmitoyl-[acyl-carrier protein] <=> trans-Hexadec-2-enoyl-[acp]. (3R)-3-Hydroxypalmitoyl-[acyl-carrier protein] <=> trans-Hexadec-2-enoyl-[acp] + H2O (R04544, EC 4.2.1.59). Catalysed by 3-hydroxyacyl-[acyl-carrier-protein] dehydratase: fabZ.
(28) trans-Hexadec-2-enoyl-[acp] <=> Hexadecanoyl-[acp]. Hexadecanoyl-[acp] + NAD+ <=> trans-Hexadec-2-enoyl-[acp] + NADH + H+ (R04969, EC 1.3.1.9). Catalysed by enoyl-[acyl-carrier protein] reductase I: fabI; enoyl-[acyl-carrier protein] reductase II: fabK. Alternatively: Hexadecanoyl-[acp] + NADP+ <=> trans-Hexadec-2-enoyl-[acp] + NADPH + H+ (R04970, EC 1.3.1.10). Catalysed by enoyl-[acyl-carrier protein] reductase I: fabI.

## beta-Oxidation (module M00087, complete in this genome)
(1) Palmitoyl-CoA <=> trans-Hexadec-2-enoyl-CoA. Palmitoyl-CoA + FAD <=> trans-Hexadec-2-enoyl-CoA + FADH2 (R01279, EC 1.3.8.7, 1.3.8.8). Catalysed by acyl-CoA dehydrogenase: AZL_b01960, acd (AZL_b02310), AZL_e01460; long-chain-acyl-CoA dehydrogenase: acd (AZL_a11210).
(2) trans-Hexadec-2-enoyl-CoA <=> (S)-3-Hydroxyhexadecanoyl-CoA. (S)-3-Hydroxyhexadecanoyl-CoA <=> trans-Hexadec-2-enoyl-CoA + H2O (R04738, EC 4.2.1.17). Catalysed by enoyl-CoA hydratase: paaG (AZL_026710); 3-hydroxyacyl-CoA dehydrogenase / enoyl-CoA hydratase / 3-hydroxybutyryl-CoA epimerase / enoyl-CoA isomerase: fadB (AZL_a11100).
(3) (S)-3-Hydroxyhexadecanoyl-CoA <=> 3-Oxopalmitoyl-CoA. (S)-3-Hydroxyhexadecanoyl-CoA + NAD+ <=> 3-Oxopalmitoyl-CoA + NADH + H+ (R04737, EC 1.1.1.35). Catalysed by 3-hydroxyacyl-CoA dehydrogenase / enoyl-CoA hydratase / 3-hydroxybutyryl-CoA epimerase / enoyl-CoA isomerase: fadB; 3-hydroxyacyl-CoA dehydrogenase: fadB (AZL_a10860), fadB (AZL_b02170), fadB (AZL_c00480).
(4) 3-Oxopalmitoyl-CoA <=> Tetradecanoyl-CoA + Acetyl-CoA. Tetradecanoyl-CoA + Acetyl-CoA <=> CoA + 3-Oxopalmitoyl-CoA (R03991, EC 2.3.1.16). Catalysed by acetyl-CoA acyltransferase: atoB (AZL_a10870), atoB (AZL_b02030), fadA (AZL_b02160), fadA (AZL_c00470).
(5) Tetradecanoyl-CoA <=> trans-Tetradec-2-enoyl-CoA. Tetradecanoyl-CoA + FAD <=> trans-Tetradec-2-enoyl-CoA + FADH2 (R03990, EC 1.3.8.7, 1.3.8.8). Catalysed by acyl-CoA dehydrogenase: AZL_b01960, acd, AZL_e01460; long-chain-acyl-CoA dehydrogenase: acd.
(6) trans-Tetradec-2-enoyl-CoA <=> (S)-3-Hydroxytetradecanoyl-CoA. (S)-3-Hydroxytetradecanoyl-CoA <=> trans-Tetradec-2-enoyl-CoA + H2O (R04740, EC 4.2.1.17). Catalysed by enoyl-CoA hydratase: paaG; 3-hydroxyacyl-CoA dehydrogenase / enoyl-CoA hydratase / 3-hydroxybutyryl-CoA epimerase / enoyl-CoA isomerase: fadB.
(7) (S)-3-Hydroxytetradecanoyl-CoA <=> 3-Oxotetradecanoyl-CoA. (S)-3-Hydroxytetradecanoyl-CoA + NAD+ <=> 3-Oxotetradecanoyl-CoA + NADH (R04739, EC 1.1.1.35). Catalysed by 3-hydroxyacyl-CoA dehydrogenase / enoyl-CoA hydratase / 3-hydroxybutyryl-CoA epimerase / enoyl-CoA isomerase: fadB; 3-hydroxyacyl-CoA dehydrogenase: fadB.
(8) 3-Oxotetradecanoyl-CoA <=> Lauroyl-CoA + Acetyl-CoA. Lauroyl-CoA + Acetyl-CoA <=> CoA + 3-Oxotetradecanoyl-CoA (R03858, EC 2.3.1.16). Catalysed by acetyl-CoA acyltransferase: atoB, fadA.
(9) Lauroyl-CoA <=> 2-trans-Dodecenoyl-CoA. Lauroyl-CoA + FAD <=> 2-trans-Dodecenoyl-CoA + FADH2 (R03857, EC 1.3.8.7, 1.3.8.8). Catalysed by acyl-CoA dehydrogenase: AZL_b01960, acd, AZL_e01460; long-chain-acyl-CoA dehydrogenase: acd.
(10) 2-trans-Dodecenoyl-CoA <=> (S)-3-Hydroxydodecanoyl-CoA. (S)-3-Hydroxydodecanoyl-CoA <=> 2-trans-Dodecenoyl-CoA + H2O (R04170, EC 4.2.1.17). Catalysed by enoyl-CoA hydratase: paaG; 3-hydroxyacyl-CoA dehydrogenase / enoyl-CoA hydratase / 3-hydroxybutyryl-CoA epimerase / enoyl-CoA isomerase: fadB.
(11) (S)-3-Hydroxydodecanoyl-CoA <=> 3-Oxododecanoyl-CoA. (S)-3-Hydroxydodecanoyl-CoA + NAD+ <=> 3-Oxododecanoyl-CoA + NADH + H+ (R04741, EC 1.1.1.35). Catalysed by 3-hydroxyacyl-CoA dehydrogenase / enoyl-CoA hydratase / 3-hydroxybutyryl-CoA epimerase / enoyl-CoA isomerase: fadB; 3-hydroxyacyl-CoA dehydrogenase: fadB.
(12) 3-Oxododecanoyl-CoA <=> Decanoyl-CoA + Acetyl-CoA. Decanoyl-CoA + Acetyl-CoA <=> CoA + 3-Oxododecanoyl-CoA (R04742, EC 2.3.1.16). Catalysed by acetyl-CoA acyltransferase: atoB, fadA.
(13) Decanoyl-CoA <=> trans-Dec-2-enoyl-CoA. Decanoyl-CoA + FAD <=> trans-Dec-2-enoyl-CoA + FADH2 (R04754, EC 1.3.8.7, 1.3.8.8). Catalysed by acyl-CoA dehydrogenase: AZL_b01960, acd, AZL_e01460; long-chain-acyl-CoA dehydrogenase: acd.
(14) trans-Dec-2-enoyl-CoA <=> (S)-Hydroxydecanoyl-CoA. (S)-Hydroxydecanoyl-CoA <=> trans-Dec-2-enoyl-CoA + H2O (R04744, EC 4.2.1.17). Catalysed by enoyl-CoA hydratase: paaG; 3-hydroxyacyl-CoA dehydrogenase / enoyl-CoA hydratase / 3-hydroxybutyryl-CoA epimerase / enoyl-CoA isomerase: fadB.
(15) (S)-Hydroxydecanoyl-CoA <=> 3-Oxodecanoyl-CoA. (S)-Hydroxydecanoyl-CoA + NAD+ <=> 3-Oxodecanoyl-CoA + NADH + H+ (R04743, EC 1.1.1.35). Catalysed by 3-hydroxyacyl-CoA dehydrogenase: fadB.
(16) 3-Oxodecanoyl-CoA <=> Octanoyl-CoA + Acetyl-CoA. Octanoyl-CoA + Acetyl-CoA <=> CoA + 3-Oxodecanoyl-CoA (R03778, EC 2.3.1.16). Catalysed by acetyl-CoA acyltransferase: atoB, fadA.
(17) Octanoyl-CoA <=> trans-Oct-2-enoyl-CoA. Octanoyl-CoA + FAD <=> trans-Oct-2-enoyl-CoA + FADH2 (R03777, EC 1.3.8.7, 1.3.8.8). Catalysed by acyl-CoA dehydrogenase: AZL_b01960, acd, AZL_e01460; long-chain-acyl-CoA dehydrogenase: acd.
(18) trans-Oct-2-enoyl-CoA <=> (S)-3-Hydroxyoctanoyl-CoA. (S)-3-Hydroxyoctanoyl-CoA <=> trans-Oct-2-enoyl-CoA + H2O (R04746, EC 4.2.1.17). Catalysed by enoyl-CoA hydratase: paaG; 3-hydroxyacyl-CoA dehydrogenase / enoyl-CoA hydratase / 3-hydroxybutyryl-CoA epimerase / enoyl-CoA isomerase: fadB.
(19) (S)-3-Hydroxyoctanoyl-CoA <=> 3-Oxooctanoyl-CoA. (S)-3-Hydroxyoctanoyl-CoA + NAD+ <=> 3-Oxooctanoyl-CoA + NADH + H+ (R04745, EC 1.1.1.35). Catalysed by 3-hydroxyacyl-CoA dehydrogenase / enoyl-CoA hydratase / 3-hydroxybutyryl-CoA epimerase / enoyl-CoA isomerase: fadB; 3-hydroxyacyl-CoA dehydrogenase: fadB.
(20) 3-Oxooctanoyl-CoA <=> Hexanoyl-CoA + Acetyl-CoA. Hexanoyl-CoA + Acetyl-CoA <=> CoA + 3-Oxooctanoyl-CoA (R04747, EC 2.3.1.16). Catalysed by acetyl-CoA acyltransferase: atoB, fadA.
(21) Hexanoyl-CoA <=> trans-Hex-2-enoyl-CoA. Hexanoyl-CoA + FAD <=> trans-Hex-2-enoyl-CoA + FADH2 (R04751, EC 1.3.8.1, 1.3.8.7, 1.3.8.8). Catalysed by butyryl-CoA dehydrogenase: AZL_a02250; acyl-CoA dehydrogenase: AZL_b01960, acd, AZL_e01460; long-chain-acyl-CoA dehydrogenase: acd.
(22) trans-Hex-2-enoyl-CoA <=> (S)-Hydroxyhexanoyl-CoA. (S)-Hydroxyhexanoyl-CoA <=> trans-Hex-2-enoyl-CoA + H2O (R04749, EC 4.2.1.17). Catalysed by enoyl-CoA hydratase: paaG; 3-hydroxyacyl-CoA dehydrogenase / enoyl-CoA hydratase / 3-hydroxybutyryl-CoA epimerase / enoyl-CoA isomerase: fadB.
(23) (S)-Hydroxyhexanoyl-CoA <=> 3-Oxohexanoyl-CoA. (S)-Hydroxyhexanoyl-CoA + NAD+ <=> 3-Oxohexanoyl-CoA + NADH + H+ (R04748, EC 1.1.1.35). Catalysed by 3-hydroxyacyl-CoA dehydrogenase / enoyl-CoA hydratase / 3-hydroxybutyryl-CoA epimerase / enoyl-CoA isomerase: fadB; 3-hydroxyacyl-CoA dehydrogenase: fadB.
(24) 3-Oxohexanoyl-CoA <=> Butanoyl-CoA + Acetyl-CoA. Acetyl-CoA + Butanoyl-CoA <=> CoA + 3-Oxohexanoyl-CoA (R01177, EC 2.3.1.16, 2.3.1.9). Catalysed by acetyl-CoA C-acetyltransferase: atoB (AZL_023130), atoB (AZL_a02240), atoB, atoB (AZL_c03390); acetyl-CoA acyltransferase: atoB, fadA.
(25) Butanoyl-CoA <=> Crotonoyl-CoA. Butanoyl-CoA + FAD <=> FADH2 + Crotonoyl-CoA (R01175, EC 1.3.8.1, 1.3.8.7). Catalysed by butyryl-CoA dehydrogenase: AZL_a02250; acyl-CoA dehydrogenase: AZL_b01960, acd, AZL_e01460.
(26) Crotonoyl-CoA <=> (S)-3-Hydroxybutanoyl-CoA. (S)-3-Hydroxybutanoyl-CoA <=> Crotonoyl-CoA + H2O (R03026, EC 4.2.1.17). Catalysed by enoyl-CoA hydratase: paaG; 3-hydroxyacyl-CoA dehydrogenase / enoyl-CoA hydratase / 3-hydroxybutyryl-CoA epimerase / enoyl-CoA isomerase: fadB.
(27) (S)-3-Hydroxybutanoyl-CoA <=> Acetoacetyl-CoA. (S)-3-Hydroxybutanoyl-CoA + NAD+ <=> Acetoacetyl-CoA + NADH + H+ (R01975, EC 1.1.1.35). Catalysed by 3-hydroxyacyl-CoA dehydrogenase / enoyl-CoA hydratase / 3-hydroxybutyryl-CoA epimerase / enoyl-CoA isomerase: fadB; 3-hydroxyacyl-CoA dehydrogenase: fadB.
(28) Acetoacetyl-CoA <=> Acetyl-CoA. 2 Acetyl-CoA <=> CoA + Acetoacetyl-CoA (R00238, EC 2.3.1.16, 2.3.1.9). Catalysed by acetyl-CoA C-acetyltransferase: atoB; acetyl-CoA acyltransferase: atoB, fadA.

## Citrate cycle (TCA cycle, Krebs cycle) (module M00009, complete in this genome)
(1) Acetyl-CoA + Oxaloacetate <=> Citrate. Citrate + CoA <=> Acetyl-CoA + H2O + Oxaloacetate (R00351, EC 2.3.3.1). Catalysed by citrate synthase: gltA (AZL_016090), AZL_d02620, gltA (AZL_e03790).
(2) Citrate <=> Isocitrate. Citrate <=> cis-Aconitate + H2O (R01325, EC 4.2.1.3). Catalysed by aconitate hydratase 2 / 2-methylisocitrate dehydratase: acnB (AZL_c04410); aconitate hydratase A / 2-methylisocitrate dehydratase: acnA (AZL_024440). Then: Isocitrate <=> cis-Aconitate + H2O (R01900, EC 4.2.1.3). Catalysed by aconitate hydratase 2 / 2-methylisocitrate dehydratase: acnB; aconitate hydratase A / 2-methylisocitrate dehydratase: acnA. Alternatively: Citrate <=> Isocitrate (R01324, EC 4.2.1.3). Catalysed by aconitate hydratase 2 / 2-methylisocitrate dehydratase: acnB; aconitate hydratase A / 2-methylisocitrate dehydratase: acnA.
(3) Isocitrate <=> 2-Oxoglutarate. Isocitrate + NADP+ <=> Oxalosuccinate + NADPH + H+ (R01899, EC 1.1.1.42). Catalysed by isocitrate dehydrogenase: icd (AZL_016830), idh (AZL_016900). Then: Oxalosuccinate <=> 2-Oxoglutarate + CO2 (R00268, EC 1.1.1.42). Catalysed by isocitrate dehydrogenase: icd, idh. Alternatively: Isocitrate + NADP+ <=> 2-Oxoglutarate + CO2 + NADPH + H+ (R00267, EC 1.1.1.42). Catalysed by isocitrate dehydrogenase: icd, idh.
(4) 2-Oxoglutarate + Enzyme N6-(lipoyl)lysine => [Dihydrolipoyllysine-residue succinyltransferase] S-succinyldihydrolipoyllysine. 2-Oxoglutarate + Thiamin diphosphate <=> 3-Carboxy-1-hydroxypropyl-ThPP + CO2 (R00621, EC 1.2.4.2). Catalysed by 2-oxoglutarate dehydrogenase E1 component: sucA (AZL_025780). Then: 3-Carboxy-1-hydroxypropyl-ThPP + Enzyme N6-(lipoyl)lysine <=> [Dihydrolipoyllysine-residue succinyltransferase] S-succinyldihydrolipoyllysine + Thiamin diphosphate (R03316, EC 1.2.4.2). Catalysed by 2-oxoglutarate dehydrogenase E1 component: sucA. Alternatively: 2-Oxoglutarate + Enzyme N6-(lipoyl)lysine <=> [Dihydrolipoyllysine-residue succinyltransferase] S-succinyldihydrolipoyllysine + CO2 (R01700, EC 1.2.4.2). Catalysed by 2-oxoglutarate dehydrogenase E1 component: sucA.
(5) [Dihydrolipoyllysine-residue succinyltransferase] S-succinyldihydrolipoyllysine => Succinyl-CoA + Enzyme N6-(dihydrolipoyl)lysine. Succinyl-CoA + Enzyme N6-(dihydrolipoyl)lysine <=> CoA + [Dihydrolipoyllysine-residue succinyltransferase] S-succinyldihydrolipoyllysine (R02570, EC 2.3.1.61). Catalysed by 2-oxoglutarate dehydrogenase E2 component (dihydrolipoamide succinyltransferase): sucB (AZL_025790).
(6) Enzyme N6-(dihydrolipoyl)lysine <=> Enzyme N6-(lipoyl)lysine. Enzyme N6-(dihydrolipoyl)lysine + NAD+ <=> Enzyme N6-(lipoyl)lysine + NADH + H+ (R07618, EC 1.8.1.4). Catalysed by dihydrolipoyl dehydrogenase: pdhD (AZL_015170), pdhD (AZL_025020).
(7) Succinyl-CoA <=> Succinate. ATP + Succinate + CoA <=> ADP + Orthophosphate + Succinyl-CoA (R00405, EC 6.2.1.5). Catalysed by succinyl-CoA synthetase alpha subunit: sucD (AZL_025770), sucD (AZL_a03550); succinyl-CoA synthetase beta subunit: sucC (AZL_025760), sucC (AZL_a03540). Alternatively: Succinyl-CoA + Acetate <=> Acetyl-CoA + Succinate (R10343, EC 2.8.3.18). Catalysed by succinyl-CoA:acetate CoA-transferase: AZL_d02810.
(8) Succinate <=> Fumarate. Quinone + Succinate <=> Hydroquinone + Fumarate (R02164, EC 1.3.5.1). Catalysed by succinate dehydrogenase flavoprotein subunit: sdhA (AZL_001750); succinate dehydrogenase iron-sulfur subunit: sdhB (AZL_001760); succinate dehydrogenase cytochrome b subunit: sdhC (AZL_001730); succinate dehydrogenase membrane anchor subunit: sdhD (AZL_001740).
(9) Fumarate <=> (S)-Malate. (S)-Malate <=> Fumarate + H2O (R01082, EC 4.2.1.2). Catalysed by fumarate hydratase, class I: fumB (AZL_a07630); fumarate hydratase, class II: fumC (AZL_017510).
(10) (S)-Malate <=> Oxaloacetate. (S)-Malate + NAD+ <=> Oxaloacetate + NADH + H+ (R00342, EC 1.1.1.37). Catalysed by malate dehydrogenase: mdh (AZL_025750).

## Tetrahydrofolate biosynthesis, GTP => THF (module M00126, complete in this genome)
(1) GTP <=> Formamidopyrimidine nucleoside triphosphate. GTP + H2O <=> Formamidopyrimidine nucleoside triphosphate (R00428, EC 3.5.4.16). Catalysed by GTP cyclohydrolase IA: folE (AZL_028440).
(2) Formamidopyrimidine nucleoside triphosphate <=> 2,5-Diaminopyrimidine nucleoside triphosphate. Formamidopyrimidine nucleoside triphosphate + H2O <=> 2,5-Diaminopyrimidine nucleoside triphosphate + Formate (R05046, EC 3.5.4.16). Catalysed by GTP cyclohydrolase IA: folE.
(3) 2,5-Diaminopyrimidine nucleoside triphosphate <=> 2,5-Diamino-6-(5'-triphosphoryl-3',4'-trihydroxy-2'-oxopentyl)-amino-4-oxopyrimidine (R05048, EC 3.5.4.16). Catalysed by GTP cyclohydrolase IA: folE.
(4) 2,5-Diamino-6-(5'-triphosphoryl-3',4'-trihydroxy-2'-oxopentyl)-amino-4-oxopyrimidine <=> 7,8-Dihydroneopterin 3'-triphosphate. 7,8-Dihydroneopterin 3'-triphosphate + H2O <=> 2,5-Diamino-6-(5'-triphosphoryl-3',4'-trihydroxy-2'-oxopentyl)-amino-4-oxopyrimidine (R04639, EC 3.5.4.16). Catalysed by GTP cyclohydrolase IA: folE.
(5) 7,8-Dihydroneopterin 3'-triphosphate <=> Dihydroneopterin phosphate. Reaction R04638.
(6) Dihydroneopterin phosphate <=> 7,8-Dihydroneopterin. Reaction R04621.
* Alternative to steps 5-6: 7,8-Dihydroneopterin 3'-triphosphate <=> 7,8-Dihydroneopterin. 7,8-Dihydroneopterin 3'-triphosphate + 3 H2O <=> 7,8-Dihydroneopterin + 3 Orthophosphate (R04620, EC 3.1.3.1). Catalysed by alkaline phosphatase: phoA (AZL_c03470).
(7) 7,8-Dihydroneopterin <=> 6-(Hydroxymethyl)-7,8-dihydropterin. 7,8-Dihydroneopterin <=> Glycolaldehyde + 6-(Hydroxymethyl)-7,8-dihydropterin (R03504, EC 4.1.2.25). Catalysed by 7,8-dihydroneopterin aldolase/epimerase/oxygenase: AZL_a09600, AZL_c01880, AZL_d02340.
(8) 6-(Hydroxymethyl)-7,8-dihydropterin <=> 6-Hydroxymethyl-7,8-dihydropterin diphosphate. ATP + 6-(Hydroxymethyl)-7,8-dihydropterin <=> AMP + 6-Hydroxymethyl-7,8-dihydropterin diphosphate (R03503, EC 2.7.6.3). Catalysed by 2-amino-4-hydroxy-6-hydroxymethyldihydropteridine diphosphokinase: folK (AZL_a04360).
(9) From the product of step 7: 6-(Hydroxymethyl)-7,8-dihydropterin <=> Dihydropteroate. 6-(Hydroxymethyl)-7,8-dihydropterin + 4-Aminobenzoate <=> Dihydropteroate + H2O (R03066, EC 2.5.1.15). Catalysed by dihydropteroate synthase: folP (AZL_e01240).
(10) From the product of step 8: 6-Hydroxymethyl-7,8-dihydropterin diphosphate <=> Dihydropteroate. 6-Hydroxymethyl-7,8-dihydropterin diphosphate + 4-Aminobenzoate <=> Diphosphate + Dihydropteroate (R03067, EC 2.5.1.15). Catalysed by dihydropteroate synthase: folP.
(11) Dihydropteroate <=> Dihydrofolate. ATP + Dihydropteroate + L-Glutamate <=> ADP + Orthophosphate + Dihydrofolate (R02237, EC 6.3.2.12, 6.3.2.17). Catalysed by dihydrofolate synthase / folylpolyglutamate synthase: folC (AZL_027050).
(12) Dihydrofolate <=> Tetrahydrofolate. Tetrahydrofolate + NAD+ <=> Dihydrofolate + NADH + H+ (R00936, EC 1.5.1.3). Catalysed by dihydrofolate reductase: folA (AZL_000160). Alternatively: Tetrahydrofolate + NADP+ <=> Dihydrofolate + NADPH + H+ (R00939, EC 1.5.1.3). Catalysed by dihydrofolate reductase: folA.

## De novo purine biosynthesis, PRPP + glutamine => IMP (module M00048, complete in this genome)
(1) 5-Phospho-alpha-D-ribose 1-diphosphate + L-Glutamine <=> 5-Phosphoribosylamine. 5-Phosphoribosylamine + Diphosphate + L-Glutamate <=> L-Glutamine + 5-Phospho-alpha-D-ribose 1-diphosphate + H2O (R01072, EC 2.4.2.14). Catalysed by amidophosphoribosyltransferase: purF (AZL_017000).
(2) 5-Phosphoribosylamine <=> 5'-Phosphoribosylglycinamide. ATP + 5-Phosphoribosylamine + Glycine <=> ADP + Orthophosphate + 5'-Phosphoribosylglycinamide (R04144, EC 6.3.4.13). Catalysed by phosphoribosylamine---glycine ligase: purD (AZL_019850).
(3) 5'-Phosphoribosylglycinamide <=> 5'-Phosphoribosyl-N-formylglycinamide. 10-Formyltetrahydrofolate + 5'-Phosphoribosylglycinamide <=> Tetrahydrofolate + 5'-Phosphoribosyl-N-formylglycinamide (R04325, EC 2.1.2.2). Catalysed by phosphoribosylglycinamide formyltransferase 1: purN (AZL_013090). Alternatively: Formate + ATP + 5'-Phosphoribosylglycinamide <=> ADP + Orthophosphate + 5'-Phosphoribosyl-N-formylglycinamide (R06974, EC 6.3.1.21). Catalysed by phosphoribosylglycinamide formyltransferase 2: purT (AZL_c01530).
(4) 5'-Phosphoribosyl-N-formylglycinamide <=> 2-(Formamido)-N1-(5'-phosphoribosyl)acetamidine. ATP + 5'-Phosphoribosyl-N-formylglycinamide + L-Glutamine + H2O <=> ADP + Orthophosphate + 2-(Formamido)-N1-(5'-phosphoribosyl)acetamidine + L-Glutamate (R04463, EC 6.3.5.3). Catalysed by phosphoribosylformylglycinamidine synthase subunit PurS: purL (AZL_006350); phosphoribosylformylglycinamidine synthase subunit PurQ / glutaminase: purL (AZL_022870); phosphoribosylformylglycinamidine synthase subunit PurL: purL (AZL_022860).
(5) 2-(Formamido)-N1-(5'-phosphoribosyl)acetamidine <=> Aminoimidazole ribotide. ATP + 2-(Formamido)-N1-(5'-phosphoribosyl)acetamidine <=> ADP + Orthophosphate + Aminoimidazole ribotide (R04208, EC 6.3.3.1). Catalysed by phosphoribosylformylglycinamidine cyclo-ligase: purM (AZL_013100).
(6) Aminoimidazole ribotide <=> 5-Carboxyamino-1-(5-phospho-D-ribosyl)imidazole. ATP + Aminoimidazole ribotide + HCO3- <=> ADP + Orthophosphate + 5-Carboxyamino-1-(5-phospho-D-ribosyl)imidazole (R07404, EC 6.3.4.18). Catalysed by 5-(carboxyamino)imidazole ribonucleotide synthase: purK (AZL_017470).
(7) 5-Carboxyamino-1-(5-phospho-D-ribosyl)imidazole <=> 1-(5-Phospho-D-ribosyl)-5-amino-4-imidazolecarboxylate (R07405, EC 5.4.99.18). Catalysed by 5-(carboxyamino)imidazole ribonucleotide mutase: purE (AZL_017460).
(8) 1-(5-Phospho-D-ribosyl)-5-amino-4-imidazolecarboxylate <=> 1-(5'-Phosphoribosyl)-5-amino-4-(N-succinocarboxamide)-imidazole. ATP + 1-(5-Phospho-D-ribosyl)-5-amino-4-imidazolecarboxylate + L-Aspartate <=> ADP + Orthophosphate + 1-(5'-Phosphoribosyl)-5-amino-4-(N-succinocarboxamide)-imidazole (R04591, EC 6.3.2.6). Catalysed by phosphoribosylaminoimidazole-succinocarboxamide synthase: purC (AZL_006340), purC (AZL_d01980).
(9) 1-(5'-Phosphoribosyl)-5-amino-4-(N-succinocarboxamide)-imidazole <=> 1-(5'-Phosphoribosyl)-5-amino-4-imidazolecarboxamide. 1-(5'-Phosphoribosyl)-5-amino-4-(N-succinocarboxamide)-imidazole <=> Fumarate + 1-(5'-Phosphoribosyl)-5-amino-4-imidazolecarboxamide (R04559, EC 4.3.2.2). Catalysed by adenylosuccinate lyase: purB (AZL_006640).
(10) 1-(5'-Phosphoribosyl)-5-amino-4-imidazolecarboxamide <=> 1-(5'-Phosphoribosyl)-5-formamido-4-imidazolecarboxamide. 10-Formyltetrahydrofolate + 1-(5'-Phosphoribosyl)-5-amino-4-imidazolecarboxamide <=> Tetrahydrofolate + 1-(5'-Phosphoribosyl)-5-formamido-4-imidazolecarboxamide (R04560, EC 2.1.2.3). Catalysed by phosphoribosylaminoimidazolecarboxamide formyltransferase / IMP cyclohydrolase: purO (AZL_002390).
(11) 1-(5'-Phosphoribosyl)-5-formamido-4-imidazolecarboxamide <=> IMP. IMP + H2O <=> 1-(5'-Phosphoribosyl)-5-formamido-4-imidazolecarboxamide (R01127, EC 3.5.4.10). Catalysed by phosphoribosylaminoimidazolecarboxamide formyltransferase / IMP cyclohydrolase: purO.

## Valine/isoleucine biosynthesis, pyruvate => valine / 2-oxobutanoate => isoleucine (module M00019, complete in this genome)
(1) Pyruvate <=> (S)-2-Acetolactate. (S)-2-Acetolactate + CO2 <=> 2 Pyruvate (R00226, EC 2.2.1.6). Catalysed by acetolactate synthase I/II/III large subunit: ilvB (AZL_021740), ilvB (AZL_a09620), AZL_a11060, ilvB (AZL_c00830); acetolactate synthase I/III small subunit: ilvH (AZL_021730).
(2) (S)-2-Acetolactate <=> 3-Hydroxy-3-methyl-2-oxobutanoic acid (R05071, EC 1.1.1.86). Catalysed by ketol-acid reductoisomerase: ilvC (AZL_021700).
(3) 3-Hydroxy-3-methyl-2-oxobutanoic acid => (R)-2,3-Dihydroxy-3-methylbutanoate. (R)-2,3-Dihydroxy-3-methylbutanoate + NADP+ <=> 3-Hydroxy-3-methyl-2-oxobutanoic acid + NADPH + H+ (R04440, EC 1.1.1.86). Catalysed by ketol-acid reductoisomerase: ilvC.
* Alternative to steps 2-3: (S)-2-Acetolactate => (R)-2,3-Dihydroxy-3-methylbutanoate. (R)-2,3-Dihydroxy-3-methylbutanoate + NADP+ <=> (S)-2-Acetolactate + NADPH + H+ (R04439, EC 1.1.1.86). Catalysed by ketol-acid reductoisomerase: ilvC.
(4) (R)-2,3-Dihydroxy-3-methylbutanoate <=> 3-Methyl-2-oxobutanoic acid. (R)-2,3-Dihydroxy-3-methylbutanoate <=> 3-Methyl-2-oxobutanoic acid + H2O (R04441, EC 4.2.1.9). Catalysed by dihydroxy-acid dehydratase: ilvD (AZL_d00200).
(5) 3-Methyl-2-oxobutanoic acid <=> L-Valine. L-Valine + 2-Oxoglutarate <=> 3-Methyl-2-oxobutanoic acid + L-Glutamate (R01214, EC 2.6.1.42). Catalysed by branched-chain amino acid aminotransferase: ilvE (AZL_001770), ilvE (AZL_a04880), AZL_a05910, ilvE (AZL_a06150), ilvE (AZL_c04960).
(6) New starting compound: 2-Oxobutanoate <=> (S)-2-Aceto-2-hydroxybutanoate. Pyruvate + 2-Oxobutanoate <=> (S)-2-Aceto-2-hydroxybutanoate + CO2 (R08648, EC 2.2.1.6). Catalysed by acetolactate synthase I/II/III large subunit: ilvB, AZL_a11060; acetolactate synthase I/III small subunit: ilvH.
(7) (S)-2-Aceto-2-hydroxybutanoate <=> (R)-3-Hydroxy-3-methyl-2-oxopentanoate (R05069, EC 1.1.1.86). Catalysed by ketol-acid reductoisomerase: ilvC.
(8) (R)-3-Hydroxy-3-methyl-2-oxopentanoate => (R)-2,3-Dihydroxy-3-methylpentanoate. (R)-2,3-Dihydroxy-3-methylpentanoate + NADP+ <=> (R)-3-Hydroxy-3-methyl-2-oxopentanoate + NADPH + H+ (R05068, EC 1.1.1.86). Catalysed by ketol-acid reductoisomerase: ilvC.
(9) (R)-2,3-Dihydroxy-3-methylpentanoate <=> (S)-3-Methyl-2-oxopentanoic acid. (R)-2,3-Dihydroxy-3-methylpentanoate <=> (S)-3-Methyl-2-oxopentanoic acid + H2O (R05070, EC 4.2.1.9). Catalysed by dihydroxy-acid dehydratase: ilvD.
(10) (S)-3-Methyl-2-oxopentanoic acid <=> L-Isoleucine. L-Isoleucine + 2-Oxoglutarate <=> (S)-3-Methyl-2-oxopentanoic acid + L-Glutamate (R02199, EC 2.6.1.42). Catalysed by branched-chain amino acid aminotransferase: ilvE, AZL_a05910.

## Heme biosynthesis, plants and bacteria, glutamate => heme (module M00121, complete in this genome)
(1) L-Glutamate <=> L-Glutamyl-tRNA(Glu). tRNA(Glu) + L-Glutamate + ATP <=> L-Glutamyl-tRNA(Glu) + Diphosphate + AMP (R05578, EC 6.1.1.17). Catalysed by glutamyl-tRNA synthetase: gltX (AZL_016080), gltX (AZL_022920).
(2) L-Glutamyl-tRNA(Glu) <=> (S)-4-Amino-5-oxopentanoate. L-Glutamyl-tRNA(Glu) + NADPH + H+ <=> (S)-4-Amino-5-oxopentanoate + tRNA(Glu) + NADP+ (R04109, EC 1.2.1.70). Catalysed by glutamyl-tRNA reductase: hemA (AZL_001400).
(3) (S)-4-Amino-5-oxopentanoate <=> 5-Aminolevulinate. 5-Aminolevulinate <=> (S)-4-Amino-5-oxopentanoate (R02272, EC 5.4.3.8). Catalysed by glutamate-1-semialdehyde 2,1-aminomutase: hemL (AZL_a10420).
(4) 5-Aminolevulinate <=> Porphobilinogen. 2 5-Aminolevulinate <=> Porphobilinogen + 2 H2O (R00036, EC 4.2.1.24). Catalysed by porphobilinogen synthase: hemB (AZL_014030).
(5) Porphobilinogen <=> Hydroxymethylbilane. 4 Porphobilinogen + H2O <=> Hydroxymethylbilane + 4 Ammonia (R00084, EC 2.5.1.61). Catalysed by hydroxymethylbilane synthase: hemC (AZL_004040).
(6) Hydroxymethylbilane <=> Uroporphyrinogen III. Hydroxymethylbilane <=> Uroporphyrinogen III + H2O (R03165, EC 4.2.1.75). Catalysed by uroporphyrinogen-III synthase: AZL_004030, hemD (AZL_e02930).
(7) Uroporphyrinogen III <=> Coproporphyrinogen III. Uroporphyrinogen III <=> Coproporphyrinogen III + 4 CO2 (R03197, EC 4.1.1.37). Catalysed by uroporphyrinogen decarboxylase: hemE (AZL_028930).
(8) Coproporphyrinogen III <=> Protoporphyrinogen IX. Coproporphyrinogen III + Oxygen <=> Protoporphyrinogen IX + 2 CO2 + 2 H2O (R03220, EC 1.3.3.3). Catalysed by coproporphyrinogen III oxidase: hemF (AZL_c04870). Alternatively: Coproporphyrinogen III + 2 S-Adenosyl-L-methionine <=> Protoporphyrinogen IX + 2 CO2 + 2 L-Methionine + 2 5'-Deoxyadenosine (R06895, EC 1.3.98.3). Catalysed by oxygen-independent coproporphyrinogen III oxidase: hemZ (AZL_002490).
(9) Protoporphyrinogen IX <=> Protoporphyrin. Protoporphyrinogen IX + 3 Acceptor <=> Protoporphyrin + 3 Reduced acceptor (R12605, EC 1.3.99.-). Catalysed by protoporphyrinogen IX oxidase: AZL_016920, AZL_028910, AZL_a08240.
